1341656.4 (emmamglass/PATHGENN): Glutathione metabolism
Organism: Francisella tularensis subsp. tularensis str. SCHU S4 substr. NR-28534
11 reactions and 13 genes.
The model file names no subsystems; reactions are grouped by the subsystem or pathway that their identifiers have in BiGG, VMH, KEGG or MetaCyc, so a group may be only a fragment of its pathway.
Gene identifiers with a prefix, such as ftu:FTT_0431, appear to be sequence matches in KEGG and can belong to other species.

reaction | equation | compartment | EC | gene rule | PMID
rxn12049_c: S-adenosylmethioninamine:cadaverine 3-aminopropyltransferase | Cadaverine + S-Adenosylmethioninamine ⇌ Aminopropylcadaverine + H+ + 5-Methylthioadenosine | cytosol | 2.5.1.16 | ftu:FTT_0431 | -
rxn11997_c: (5-Glutamyl)-peptide:amino-acid 5-glutamyltransferase | R-S-Glutathione + H2O ⇌ R-S-Cysteinylglycine + L-Glutamate | cytosol | 2.3.2.2 | ftu:FTT_1181c | -
rxn33431_c: Glutathione Gamma-Glutamylaminopeptidase | H2O + GSH ⇌ L-Glutamate + Cys-Gly | cytosol | 2.3.2.2, 3.4.19.13 | ftu:FTT_1181c | -
rxn27893_c: Gamma-Glutamylcysteine Synthetase | ATP + L-Glutamate + L-Cysteine → gamma-Glutamylcysteine + ADP + Phosphate + H+ | cytosol | 6.3.2.2 | ftq:RO31_0408 or fre:Franean1_2292 or ftu:FTT_0367c | -
rxn27892_c: Glutathione Synthase | ATP + Glycine + gamma-Glutamylcysteine → ADP + Phosphate + GSH + H+ | cytosol | 6.3.2.3 | ftu:FTT_0926 | -
rxn32133_c: Glutathione Reductase (Nadph) | Oxidized glutathione + NADPH + H+ ⇌ NADP + 2 GSH | cytosol | 1.6.4.2, 1.8.1.7 | ftu:FTT_0955c | -
rxn05952_c: Glutathione:L-Amino-Acid 5-Glutamyltransferase | L-Amino acid + GSH ⇌ (5-L-Glutamyl)-L-amino acid + Cys-Gly | cytosol | 2.3.2.2 | ftu:FTT_1181c | -
rxn32991_c: L-cysteinylglycine dipeptidase | Cys-Gly + H2O ⇌ Glycine + L-Cysteine | cytosol | 3.4.11.1, 3.4.11.2, 3.4.11.23 | fha:CDV26_11670 or ftu:FTT_1793c or ftu:FTT_1094c or ftu:FTT_1318c | -
rxn31689_c: Cytosol Aminopeptidase | R-S-Cysteinylglycine + H2O ⇌ R-S-Alanine + Glycine | cytosol | 3.4.11.1, 3.4.11.2, 3.4.11.23 | fha:CDV26_11670 or ftu:FTT_1793c or ftu:FTT_1094c or ftu:FTT_1318c | -
rxn33349_c: GLUTATHIONE PEROXIDASE 6 | H2O2 + 2 GSH → 2 H2O + Oxidized glutathione | cytosol | 1.11.1.9 | ftu:FTT_0733 | -
rxn33806_c: Isocitrate Dehydrogenase (Nadp+) | NADP + Isocitrate → NADPH + CO2 + 2-Oxoglutarate | cytosol | 1.1.1.42 | ftu:FTT_1526c | -

Genes: ftu:FTT_0955c, fha:CDV26_11670, ftu:FTT_1793c, ftu:FTT_1094c, ftu:FTT_1318c, ftu:FTT_0431, ftu:FTT_1181c, ftu:FTT_0733, ftu:FTT_1526c, ftq:RO31_0408, fre:Franean1_2292, ftu:FTT_0367c, ftu:FTT_0926